One subsystem of Shewanella_halifaxensis_HAW-EB4_SEED_model (yw595/SEED), a genome-scale metabolic model of Shewanella halifaxensis: 6 reactions and 4 genes.

1. L-Glutamate 5-semialdehyde:NAD+ oxidoreductase, EC 1.5.1.12
   H2O + NAD + L-Glutamate5-semialdehyde <=> NADH + L-Glutamate + 2 H+  (cytosol)
   Genes: peg.3550

2. Proline dehydrogenase, EC 1.5.99.8
   FAD + L-Proline <=> FADH2 + 1-Pyrroline-5-carboxylate  (cytosol)
   Genes: peg.3550

3. trans-4-Hydroxy-L-proline 2-epimerase, EC 5.1.1.8
   trans-4-Hydroxy-L-proline <=> cis-4-Hydroxy-D-proline  (cytosol)
   Genes: peg.2536

4. 1-Pyrroline-4-hydroxy-2-carboxylate aminohydrolase (decyclizing), EC 3.5.4.22
   H2O + H+ + 1-Pyrroline-4-hydroxy-2-carboxylate <=> NH3 + 2,5-Dioxopentanoate  (cytosol)
   Genes: peg.2535

5. 2,5-dioxopentanoate:NADP+ 5-oxidoreductase, EC 1.2.1.26
   H2O + NADP + 2,5-Dioxopentanoate <=> NADPH + 2-Oxoglutarate + 2 H+  (cytosol)
   Genes: peg.2537

6. trans-4-Hydroxy-L-proline:NAD+ oxidoreductase, EC 1.5.1.12
   FAD + trans-4-Hydroxy-L-proline <=> FADH2 + 3-Hydroxy-L-1-pyrroline-5-carboxylate  (cytosol)
   Genes: peg.3550

Genes: peg.2537, peg.3550, peg.2536, peg.2535

Subsystem: Proline, 4-hydroxyproline uptake and utilization